ST32115_grampos_2022gapclosed (jeremymchacon/comets_protocols): Membrane Lipid Metabolism
Organism: an organism or community that the file does not name
57 reactions and 50 genes.
The model file names no subsystems; reactions are grouped by the subsystem or pathway that their identifiers have in BiGG, VMH, KEGG or MetaCyc, so a group may be only a fragment of its pathway.

- Butanoyl-CoA + FAD <=> Crotonoyl-CoA + FADH2 in the cytosol. Acyl-CoA dehydrogenase (butanoyl-CoA) (EC 1.3.99.3), encoded by G_ST2845481788 or ST2845482701 or ST2845482757 or ST2845486229 or ST2845486546 or ST2845488237 or ST2845489690.
- (S)-3-Hydroxybutanoyl-CoA <=> Crotonoyl-CoA + H2O in the cytosol. 3-hydroxyacyl-CoA dehydratase (3-hydroxybutanoyl-CoA) (EC 4.2.1.55), encoded by G_ST2845483513 or ST2845483695 or ST2845484022 or ST2845484573 or ST2845485619 or ST2845488064 or ST2845488624.
- FAD + Hexanoyl-CoA (n-C6:0CoA) <=> FADH2 + Trans-Hex-2-enoyl-CoA in the cytosol. Acyl-CoA dehydrogenase (hexanoyl-CoA) (EC 1.3.99.3), encoded by G_ST2845481788 or ST2845482701 or ST2845482757 or ST2845486229 or ST2845486546 or ST2845488237 or ST2845489690.
- (S)-3-Hydroxyhexanoyl-CoA <=> H2O + Trans-Hex-2-enoyl-CoA in the cytosol. 3-hydroxyacyl-CoA dehydratase (3-hydroxyhexanoyl-CoA) (EC 4.2.1.74), encoded by G_ST2845483513 or ST2845483695 or ST2845484022 or ST2845484573 or ST2845485619 or ST2845486697 or ST2845488064 or ST2845488624.
- FAD + Octanoyl-CoA (n-C8:0CoA) <=> FADH2 + Trans-Oct-2-enoyl-CoA in the cytosol. Acyl-CoA dehydrogenase (octanoyl-CoA) (EC 1.3.99.3), encoded by G_ST2845481788 or ST2845482701 or ST2845482757 or ST2845486229 or ST2845486546 or ST2845488237 or ST2845489690.
- (S)-3-Hydroxyoctanoyl-CoA <=> H2O + Trans-Oct-2-enoyl-CoA in the cytosol. 3-hydroxyacyl-CoA dehydratase (3-hydroxyoctanoyl-CoA) (EC 4.2.1.74), encoded by G_ST2845483513 or ST2845483695 or ST2845484022 or ST2845484573 or ST2845485619 or ST2845486697 or ST2845488064 or ST2845488624.
- Dodecanoyl-CoA (n-C12:0CoA) + FAD => Trans-Dodec-2-enoyl-CoA + FADH2 in the cytosol. Acyl-CoA dehydrogenase (dodecanoyl-CoA) (EC 1.3.99.3), encoded by G_ST2845481788 or ST2845482701 or ST2845482757 or ST2845486229 or ST2845486546 or ST2845488237 or ST2845489690.
- (S)-3-Hydroxydodecanoyl-CoA <=> Trans-Dodec-2-enoyl-CoA + H2O in the cytosol. 3-hydroxyacyl-CoA dehydratase (3-hydroxydodecanoyl-CoA) (EC 4.2.1.74), encoded by G_ST2845483695 or ST2845484022 or ST2845484573 or ST2845485619 or ST2845488064 or ST2845488624.
- FAD + Tetradecanoyl-CoA (n-C14:0CoA) <=> FADH2 + Trans-Tetradec-2-enoyl-CoA in the cytosol. Acyl-CoA dehydrogenase (tetradecanoyl-CoA) (EC 1.3.99.3), encoded by G_ST2845481788 or ST2845482701 or ST2845482757 or ST2845486229 or ST2845486546 or ST2845488237 or ST2845489690.
- Tetradecenoyl-CoA (n-C14:1CoA) <=> Trans-Tetradec-2-enoyl-CoA in the cytosol. 3-cis-2-trans-enoyl-CoA isomerase (EC 5.3.3.8), encoded by G_ST2845483695 or ST2845484022 or ST2845488064 or ST2845488624.
- (S)-3-Hydroxytetradecanoyl-CoA <=> H2O + Trans-Tetradec-2-enoyl-CoA in the cytosol. 3-hydroxyacyl-CoA dehydratase (3-hydroxytetradecanoyl-CoA) (EC 4.2.1.74), encoded by G_ST2845483513 or ST2845483695 or ST2845484022 or ST2845484573 or ST2845485619 or ST2845486697 or ST2845488064 or ST2845488624.
- FAD + Stearoyl-CoA (n-C18:0CoA) <=> FADH2 + Trans-Octadec-2-enoyl-CoA in the cytosol. Acyl-CoA dehydrogenase (octadecanoyl-CoA), encoded by G_ST2845481788 or ST2845482701 or ST2845482757 or ST2845486229 or ST2845486546 or ST2845488237 or ST2845489690.
- Octadecenoyl-CoA (n-C18:1CoA) <=> Trans-Octadec-2-enoyl-CoA in the cytosol. 3-cis-2-trans-enoyl-CoA isomerase (EC 5.3.3.8), encoded by G_ST2845483695 or ST2845484022 or ST2845488064 or ST2845488624.
- (S)-3-Hydroxyoctadecanoyl-CoA <=> H2O + Trans-Octadec-2-enoyl-CoA in the cytosol. 3-hydroxyacyl-CoA dehydratase (3-hydroxyoctadecanoyl-CoA) (EC 4.2.1.134), encoded by G_ST2845483695 or ST2845484022 or ST2845484573 or ST2845488064 or ST2845488624.
- Hexadecenoyl-CoA (n-C16:1CoA) <=> Trans-Hexadec-2-enoyl-CoA in the cytosol. 3-cis-2-trans-enoyl-CoA isomerase (EC 5.3.3.8), encoded by G_ST2845483695 or ST2845484022 or ST2845488064 or ST2845488624.
- FAD + Palmitoyl-CoA (n-C16:0CoA) <=> FADH2 + Trans-Hexadec-2-enoyl-CoA in the cytosol. Acyl-CoA dehydrogenase (hexadecanoyl-CoA) (EC 1.3.99.3), encoded by G_ST2845481788 or ST2845482701 or ST2845482757 or ST2845486229 or ST2845486546 or ST2845488237 or ST2845489690.
- (S)-3-Hydroxyhexadecanoyl-CoA <=> H2O + Trans-Hexadec-2-enoyl-CoA in the cytosol. 3-hydroxyacyl-CoA dehydratase (3-hydroxyhexadecanoyl-CoA) (EC 4.2.1.74), encoded by G_ST2845483513 or ST2845483695 or ST2845484022 or ST2845484573 or ST2845485619 or ST2845486697 or ST2845488064 or ST2845488624.
- 2 Acetyl-CoA <=> Acetoacetyl-CoA + CoA in the cytosol. Acetyl-CoA C-acetyltransferase (EC 2.3.1.9), encoded by G_ST2845481812 or ST2845483967 or ST2845485312 or ST2845487169 or ST2845487199 or ST2845487523.
- Acetoacetyl-CoA + H+ + NADH <=> (S)-3-Hydroxybutanoyl-CoA + NAD+ in the cytosol. 3-hydroxyacyl-CoA dehydrogenase (acetoacetyl-CoA) (EC 1.1.1.35), encoded by G_ST2845483953 or ST2845484573 or ST2845484913.
- (S)-3-Hydroxybutanoyl-CoA + NAD+ => Acetoacetyl-CoA + H+ + NADH in the cytosol. 3-hydroxyacyl-CoA dehydrogenase (acetoacetyl-CoA) (EC 1.1.1.35), encoded by G_ST2845484573 or ST2845488624.
- Acetoacetyl-CoA + CoA => 2 Acetyl-CoA in the cytosol. 3-ketoacyl-CoA thiolase (EC 2.3.1.9), encoded by G_ST2845481812 or ST2845487169 or ST2845487523.
- Acetyl-CoA + Butanoyl-CoA <=> 3-Oxohexanoyl-CoA + CoA in the cytosol. Acetyl-CoA C-acyltransferase (butanoyl-CoA) (r) (EC 2.3.1.9), encoded by G_ST2845481812 or ST2845487169 or ST2845487523.
- 3-Oxohexanoyl-CoA + H+ + NADH <=> (S)-3-Hydroxyhexanoyl-CoA + NAD+ in the cytosol. 3-hydroxyacyl-CoA dehydrogenase (3-oxohexanoyl-CoA) (EC 1.1.1.35), encoded by G_ST2845483953 or ST2845484573 or ST2845484913.
- (S)-3-Hydroxyhexanoyl-CoA + NAD+ => 3-Oxohexanoyl-CoA + H+ + NADH in the cytosol. 3-hydroxyacyl-CoA dehydrogenase (3-oxohexanoyl-CoA) (EC 1.1.1.35), encoded by G_ST2845484573 or ST2845488624.
- Acetyl-CoA + Hexanoyl-CoA (n-C6:0CoA) <=> 3-Oxooctanoyl-CoA + CoA in the cytosol. Acetyl-CoA C-acyltransferase (hexanoyl-CoA) (r) (EC 2.3.1.9), encoded by G_ST2845481812 or ST2845487169 or ST2845487523.
- 3-Oxooctanoyl-CoA + H+ + NADH <=> (S)-3-Hydroxyoctanoyl-CoA + NAD+ in the cytosol. 3-hydroxyacyl-CoA dehydrogenase (3-oxooctanoyl-CoA) (EC 1.1.1.35), encoded by G_ST2845483953 or ST2845484573 or ST2845484913.
- (S)-3-Hydroxyoctanoyl-CoA + NAD+ => 3-Oxooctanoyl-CoA + H+ + NADH in the cytosol. 3-hydroxyacyl-CoA dehydrogenase (3-oxooctanoyl-CoA) (EC 1.1.1.35), encoded by G_ST2845484573 or ST2845488624.
- Acetyl-CoA + Octanoyl-CoA (n-C8:0CoA) <=> 3-Oxodecanoyl-CoA + CoA in the cytosol. Acetyl-CoA C-acyltransferase (octanoyl-CoA) (r) (EC 2.3.1.9), encoded by G_ST2845481812 or ST2845487169 or ST2845487523.
- 3-Oxodecanoyl-CoA + H+ + NADH <=> (S)-3-Hydroxydecanoyl-CoA + NAD+ in the cytosol. 3-hydroxyacyl-CoA dehydrogenase (3-oxodecanoyl-CoA) (EC 1.1.1.35), encoded by G_ST2845483953 or ST2845484573 or ST2845484913.
- (S)-3-Hydroxydecanoyl-CoA <=> Trans-Dec-2-enoyl-CoA + H2O in the cytosol. 3-hydroxyacyl-CoA dehydratase (3-hydroxydecanoyl-CoA) (EC 4.2.1.74), encoded by G_ST2845483513 or ST2845483695 or ST2845484022 or ST2845484573 or ST2845485619 or ST2845486697 or ST2845488064 or ST2845488624.
- Decanoyl-CoA (n-C10:0CoA) + FAD <=> Trans-Dec-2-enoyl-CoA + FADH2 in the cytosol. Acyl-CoA dehydrogenase (decanoyl-CoA) (EC 1.3.99.3), encoded by G_ST2845481788 or ST2845482701 or ST2845482757 or ST2845486229 or ST2845486546 or ST2845488237 or ST2845489690.
- (S)-3-Hydroxydecanoyl-CoA + NAD+ => 3-Oxodecanoyl-CoA + H+ + NADH in the cytosol. 3-hydroxyacyl-CoA dehydrogenase (3-oxodecanoyl-CoA) (EC 1.1.1.35), encoded by G_ST2845484573 or ST2845488624.
- Acetyl-CoA + Dodecanoyl-CoA (n-C12:0CoA) <=> 3-Oxotetradecanoyl-CoA + CoA in the cytosol. Acetyl-CoA C-acyltransferase (dodecanoyl-CoA) (r) (EC 2.3.1.9), encoded by G_ST2845487169 or ST2845487523.
- 3-Oxotetradecanoyl-CoA + H+ + NADH <=> (S)-3-Hydroxytetradecanoyl-CoA + NAD+ in the cytosol. 3-hydroxyacyl-CoA dehydrogenase (3-oxotetradecanoyl-CoA) (EC 1.1.1.35), encoded by G_ST2845483953 or ST2845484573 or ST2845484913.
- (S)-3-Hydroxytetradecanoyl-CoA + NAD+ => 3-Oxotetradecanoyl-CoA + H+ + NADH in the cytosol. 3-hydroxyacyl-CoA dehydrogenase (3-oxotetradecanoyl-CoA) (EC 1.1.1.35), encoded by G_ST2845484573 or ST2845488624.
- Acetyl-CoA + Tetradecanoyl-CoA (n-C14:0CoA) <=> 3-Oxohexadecanoyl-CoA + CoA in the cytosol. Acetyl-CoA C-acyltransferase (tetradecanoyl-CoA) (r) (EC 2.3.1.9), encoded by G_ST2845481812 or ST2845487169 or ST2845487523.
- 3-Oxohexadecanoyl-CoA + H+ + NADH <=> (S)-3-Hydroxyhexadecanoyl-CoA + NAD+ in the cytosol. 3-hydroxyacyl-CoA dehydrogenase (3-oxohexadecanoyl-CoA) (EC 1.1.1.35), encoded by G_ST2845483953 or ST2845484573 or ST2845484913.
- (S)-3-Hydroxyhexadecanoyl-CoA + NAD+ => 3-Oxohexadecanoyl-CoA + H+ + NADH in the cytosol. 3-hydroxyacyl-CoA dehydrogenase (3-oxohexadecanoyl-CoA) (EC 1.1.1.35), encoded by G_ST2845484573 or ST2845488624.
- 3-Oxooctadecanoyl-CoA + CoA <=> Acetyl-CoA + Palmitoyl-CoA (n-C16:0CoA) in the cytosol. Acetyl-CoA acyltransferase (hexadecanoyl-CoA), (r), encoded by G_ST2845481812 or ST2845487169 or ST2845487523.
- Acetyl-CoA + ATP + Bicarbonate => ADP + H+ + Malonyl-CoA + Phosphate in the cytosol. Acetyl-CoA carboxylase (EC 6.4.1.2), encoded by G_ST2845483510 or ST2845484134 or (G_ST2845483510 and ST2845487091).
- Acyl carrier protein + Malonyl-CoA <=> CoA + Malonyl-[acyl-carrier protein] in the cytosol. Malonyl-CoA-ACP transacylase (EC 2.3.1.86), encoded by G_ST2845483243 or ST2845483490 or ST2845486038 or ST2845487113 or ST2845487115 or (G_ST2845483490 and ST2845486038).
- Acetoacetyl-ACP + 14 H+ + 4 Malonyl-[acyl-carrier protein] + 10 NADPH => 4 Acyl carrier protein + 4 CO2 + Dodecanoyl-ACP (n-C12:0ACP) + 5 H2O + 10 NADP+ in the cytosol. Fatty acid biosynthesis (n-C12:0), encoded by G_ST2845481969 or (G_ST2845481969 and ST2845483495).
- Acyl carrier protein + Acetyl-CoA <=> Acetyl-ACP + CoA in the cytosol. Acetyl-CoA ACP transacylase (EC 2.3.1.86), encoded by G_ST2845481970 or ST2845481977 or ST2845483243 or ST2845483495 or ST2845484727 or ST2845484968 or ST2845488800 or (G_ST2845481977 and ST2845486038) or (G_ST2845484727 and ST2845487113) or (G_ST2845484968 and ST2845486038).
- Acetyl-ACP + H+ + Malonyl-[acyl-carrier protein] => Acyl carrier protein + Acetoacetyl-ACP + CO2 in the cytosol. Beta-ketoacyl-ACP synthase (EC 2.3.1.86), encoded by G_ST2845481970 or ST2845481977 or ST2845483495 or ST2845484727 or ST2845488800 or (G_ST2845483495 and ST2845484968).
- Acetoacetyl-ACP + 17 H+ + 5 Malonyl-[acyl-carrier protein] + 12 NADPH => 5 Acyl carrier protein + 5 CO2 + 6 H2O + Myristoyl-ACP (n-C14:0ACP) + 12 NADP+ in the cytosol. Fatty acid biosynthesis (n-C14:0), encoded by G_ST2845481969 or ST2845481970 or (G_ST2845481969 and ST2845483495).
- Acetoacetyl-ACP + 16 H+ + 5 Malonyl-[acyl-carrier protein] + 11 NADPH => 5 Acyl carrier protein + 5 CO2 + 6 H2O + 11 NADP+ + Cis-tetradec-7-enoyl-[acyl-carrier protein] (n-C14:1) in the cytosol. Fatty acid biosynthesis (n-C14:1), encoded by ST2845481969.
- Acetoacetyl-ACP + 20 H+ + 6 Malonyl-[acyl-carrier protein] + 14 NADPH => 6 Acyl carrier protein + 6 CO2 + 7 H2O + 14 NADP+ + Palmitoyl-ACP (n-C16:0ACP) in the cytosol. Fatty acid biosynthesis (n-C16:0), encoded by G_ST2845481969 or ST2845481970 or (G_ST2845481969 and ST2845483495).
- Acetoacetyl-ACP + 19 H+ + 6 Malonyl-[acyl-carrier protein] + 13 NADPH => 6 Acyl carrier protein + 6 CO2 + 7 H2O + Cis-hexadec-9-enoyl-[acyl-carrier protein] (n-C16:1) + 13 NADP+ in the cytosol. Fatty acid biosynthesis (n-C16:1), encoded by ST2845481969.
- Acetoacetyl-ACP + 22 H+ + 7 Malonyl-[acyl-carrier protein] + 15 NADPH => 7 Acyl carrier protein + 7 CO2 + 8 H2O + 15 NADP+ + Cis-octadec-11-enoyl-[acyl-carrier protein] (n-C18:1) in the cytosol. Fatty acid biosynthesis (n-C18:1), encoded by G_ST2845481970 or (G_ST2845481969 and ST2845483495).
- Dodecanoyl-ACP (n-C12:0ACP) + 2 H+ + Malonyl-[acyl-carrier protein] + NADPH => (R)-3-Hydroxytetradecanoyl-[acyl-carrier protein] + Acyl carrier protein + CO2 + NADP+ in the cytosol. 3-hydroxy-myristoyl-ACP synthesis, encoded by G_ST2845481969 or (G_ST2845481969 and ST2845483495) or (G_ST2845483495 and ST2845484968) or (G_ST2845481969 and ST2845483495 and ST2845484968) or (G_ST2845482045 and ST2845483495 and ST2845484968).
- Acetyl-CoA + H+ + Malonyl-[acyl-carrier protein] => Acetoacetyl-ACP + CO2 + CoA in the cytosol. Beta-ketoacyl-ACP synthase (2) (EC 2.3.1.180), encoded by G_ST2845481970 or ST2845481977 or ST2845483495 or ST2845484727 or ST2845484968 or ST2845488800 or (G_ST2845483495 and ST2845484968).
- H+ + Malonyl-[acyl-carrier protein] => Acetyl-ACP + CO2 in the cytosol. Malonyl-ACP decarboxylase (EC 4.1.1.87), encoded by G_ST2845481970 or ST2845481977 or ST2845483495 or ST2845488800.
- 3-Oxododecanoyl-CoA + CoA => Acetyl-CoA + Decanoyl-CoA (n-C10:0CoA) in the cytosol. Acetyl-CoA C-acyltransferase (decanoyl-CoA) (r) (EC 2.3.1.9), encoded by G_ST2845487169 or ST2845487523.
- 3-Oxododecanoyl-CoA + H+ + NADH <=> (S)-3-Hydroxydodecanoyl-CoA + NAD+ in the cytosol. 3-hydroxyacyl-CoA dehydrogenase (3-oxododecanoyl-CoA) (EC 1.1.1.35), encoded by G_ST2845483953 or ST2845484573 or ST2845484913.
- (S)-3-Hydroxydodecanoyl-CoA + NAD+ => 3-Oxododecanoyl-CoA + H+ + NADH in the cytosol. 3-hydroxyacyl-CoA dehydrogenase (3-oxododecanoyl-CoA) (EC 1.1.1.35), encoded by G_ST2845484573 or ST2845488624.
- 3-Oxooctadecanoyl-CoA + H+ + NADH <=> (S)-3-Hydroxyoctadecanoyl-CoA + NAD+ in the cytosol. 3-hydroxyacyl-CoA dehydrogenase (3-oxooctadecanoyl-CoA), peroxisomal (EC 1.1.1.35), encoded by G_ST2845483953 or ST2845484573 or ST2845484913.
- (S)-3-Hydroxyoctadecanoyl-CoA + NAD+ => 3-Oxooctadecanoyl-CoA + H+ + NADH in the cytosol. 3-hydroxyacyl-CoA dehydrogenase (3-oxooctadecanoyl-CoA) (EC 1.1.1.35), encoded by G_ST2845484573 or ST2845488624.

Genes: G_ST2845481812, ST2845483967, ST2845485312, ST2845487169, ST2845487199, ST2845487523, G_ST2845487169, G_ST2845483510, ST2845484134, ST2845487091, G_ST2845481788, ST2845482701, ST2845482757, ST2845486229, ST2845486546, ST2845488237, ST2845489690, G_ST2845481970, ST2845481977, ST2845483243, ST2845483495, ST2845484727, ST2845484968, ST2845488800, G_ST2845481977, ST2845486038, G_ST2845484727, ST2845487113, G_ST2845484968, G_ST2845481969, ST2845481970, ST2845481969, G_ST2845483695, ST2845484022, ST2845488064, ST2845488624, G_ST2845483513, ST2845483695, ST2845484573, ST2845485619, ST2845486697, G_ST2845483953, ST2845484913, G_ST2845484573, G_ST2845483495, G_ST2845482045, G_ST2845483243, ST2845483490, ST2845487115, G_ST2845483490